Metabolic pathways - Phodopus roborovskii (desert hamster) (part 4 of 15)
KEGG pathway prob01100
Organism: Phodopus roborovskii (desert hamster) (Eukaryotes > Animals > Mammals > Rodents)
Genes are placed on KEGG's reference pathway by orthology. The organism may not use every step.

Ascorbate biosynthesis, animals, glucose-1P => ascorbate (module M00129, complete in this genome)
(6) L-Gulonate <=> L-Gulono-1,4-lactone. L-Gulono-1,4-lactone + H2O <=> L-Gulonate (R02933, EC 3.1.1.17). Catalysed by gluconolactonase: Rgn (127234366).
(7) L-Gulono-1,4-lactone => Ascorbate. L-Gulono-1,4-lactone + Oxygen <=> L-xylo-Hexulonolactone + Hydrogen peroxide (R03184, EC 1.1.3.8). Catalysed by L-gulonolactone oxidase: 127230247. Then: Ascorbate <=> L-xylo-Hexulonolactone (R00647). Non-enzymatic. Alternatively: L-Gulono-1,4-lactone + Oxygen <=> Ascorbate + Hydrogen peroxide (R10053, EC 1.1.3.8). Catalysed by L-gulonolactone oxidase: 127230247.

Tryptophan metabolism, tryptophan => kynurenine => 2-aminomuconate (module M00038, complete in this genome)
(1) L-Tryptophan <=> L-Formylkynurenine. Reaction R00678 (Tdo2, Ido1, Ido2), as in step 1 of module M00912.
(2) L-Formylkynurenine <=> L-Kynurenine. Reaction R01959 (Afmid), as in step 2 of module M00912.
(3) L-Kynurenine <=> 3-Hydroxy-L-kynurenine. Reaction R01960 (Kmo), as in step 3 of module M00912.
(4) 3-Hydroxy-L-kynurenine <=> 3-Hydroxyanthranilate. Reaction R02668 (Kynu), as in step 4 of module M00912.
(5) 3-Hydroxyanthranilate <=> 2-Amino-3-carboxymuconate semialdehyde. Reaction R02665 (Haao), as in step 5 of module M00912.
(6) 2-Amino-3-carboxymuconate semialdehyde <=> 2-Aminomuconate semialdehyde. 2-Amino-3-carboxymuconate semialdehyde <=> 2-Aminomuconate semialdehyde + CO2 (R04323, EC 4.1.1.45). Catalysed by aminocarboxymuconate-semialdehyde decarboxylase: Acmsd (127236372).
(7) 2-Aminomuconate semialdehyde <=> 2-Aminomuconate. 2-Aminomuconate semialdehyde + NAD+ + H2O <=> 2-Aminomuconate + H+ + NADH (R03889, EC 1.2.1.32). Catalysed by aminomuconate-semialdehyde dehydrogenase: Aldh8a1 (127215059).

C5 isoprenoid biosynthesis, mevalonate pathway (module M00095, complete in this genome)
(1) Acetyl-CoA <=> Acetoacetyl-CoA. Reaction R00238 (Acat1, 127237731, 127237732, Acaa2, Hadhb, 127235072, 127235114), as in step 28 of module M00087.
(2) Acetoacetyl-CoA + Acetyl-CoA <=> (S)-3-Hydroxy-3-methylglutaryl-CoA. (S)-3-Hydroxy-3-methylglutaryl-CoA + CoA <=> Acetyl-CoA + H2O + Acetoacetyl-CoA (R01978, EC 2.3.3.10). Catalysed by hydroxymethylglutaryl-CoA synthase: Hmgcs1 (127221181), Hmgcs2 (127232732).
(3) (S)-3-Hydroxy-3-methylglutaryl-CoA <=> (R)-Mevalonate. (R)-Mevalonate + CoA + 2 NADP+ <=> (S)-3-Hydroxy-3-methylglutaryl-CoA + 2 NADPH + 2 H+ (R02082, EC 1.1.1.34). Catalysed by hydroxymethylglutaryl-CoA reductase (NADPH): Hmgcr (127221099).
(4) (R)-Mevalonate <=> (R)-5-Phosphomevalonate. ATP + (R)-Mevalonate <=> ADP + (R)-5-Phosphomevalonate (R02245, EC 2.7.1.36). Catalysed by mevalonate kinase: Mvk (127215962).
(5) (R)-5-Phosphomevalonate <=> (R)-5-Diphosphomevalonate. ATP + (R)-5-Phosphomevalonate <=> ADP + (R)-5-Diphosphomevalonate (R03245, EC 2.7.4.2). Catalysed by phosphomevalonate kinase: Pmvk (127232759).
(6) (R)-5-Diphosphomevalonate <=> Isopentenyl diphosphate. ATP + (R)-5-Diphosphomevalonate <=> ADP + Orthophosphate + Isopentenyl diphosphate + CO2 (R01121, EC 4.1.1.33). Catalysed by diphosphomevalonate decarboxylase: Mvd (127234460).
(7) Isopentenyl diphosphate <=> Dimethylallyl diphosphate (R01123, EC 5.3.3.2). Catalysed by isopentenyl-diphosphate Delta-isomerase: Idi1 (127229788), 127229950.

Steroid hormone biosynthesis, cholesterol => pregnenolone => progesterone (module M00107, complete in this genome)
(1) Cholesterol <=> 20alpha-Hydroxycholesterol. Cholesterol + Oxygen + 2 H+ + 2 Reduced adrenal ferredoxin <=> 20alpha-Hydroxycholesterol + H2O + 2 Oxidized adrenal ferredoxin (R01454, EC 1.14.15.6). Catalysed by cholesterol monooxygenase (side-chain-cleaving): 127231817.
(2) 20alpha-Hydroxycholesterol <=> 20alpha,22beta-Dihydroxycholesterol. 20alpha-Hydroxycholesterol + Oxygen + 2 Reduced adrenal ferredoxin + 2 H+ <=> 20alpha,22beta-Dihydroxycholesterol + H2O + 2 Oxidized adrenal ferredoxin (R04854, EC 1.14.15.6). Catalysed by cholesterol monooxygenase (side-chain-cleaving): 127231817.
(3) From the substrate of step 1: Cholesterol <=> 22(R)-Hydroxycholesterol. Cholesterol + Oxygen + 2 Reduced adrenal ferredoxin + 2 H+ <=> 22(R)-Hydroxycholesterol + H2O + 2 Oxidized adrenal ferredoxin (R02723, EC 1.14.15.6). Catalysed by cholesterol monooxygenase (side-chain-cleaving): 127231817.
(4) 22(R)-Hydroxycholesterol <=> 20alpha,22beta-Dihydroxycholesterol. 22(R)-Hydroxycholesterol + Oxygen + 2 Reduced adrenal ferredoxin + 2 H+ <=> 20alpha,22beta-Dihydroxycholesterol + H2O + 2 Oxidized adrenal ferredoxin (R04855, EC 1.14.15.6). Catalysed by cholesterol monooxygenase (side-chain-cleaving): 127231817.
(5) 20alpha,22beta-Dihydroxycholesterol <=> Pregnenolone. 20alpha,22beta-Dihydroxycholesterol + Oxygen + 2 Reduced adrenal ferredoxin + 2 H+ <=> 4-Methylpentanal + Pregnenolone + 2 H2O + 2 Oxidized adrenal ferredoxin (R03933, EC 1.14.15.6). Catalysed by cholesterol monooxygenase (side-chain-cleaving): 127231817.
(6) Pregnenolone <=> Progesterone. Pregnenolone + NAD+ <=> Progesterone + NADH + H+ (R02216, EC 1.1.1.145, 5.3.3.1). Catalysed by 3beta-hydroxy-Delta5-steroid dehydrogenase / steroid Delta-isomerase: 127232674, 127232675.

C19/C18-Steroid hormone biosynthesis, pregnenolone => androstenedione => estrone (module M00110, complete in this genome)
(1) Pregnenolone <=> 17alpha-Hydroxypregnenolone. Reaction R03783 (127233418), as in step 1 of module M00977.
(2) 17alpha-Hydroxypregnenolone <=> Dehydroepiandrosterone. 17alpha-Hydroxypregnenolone + [Reduced NADPH---hemoprotein reductase] + Oxygen <=> Dehydroepiandrosterone + Acetate + [Oxidized NADPH---hemoprotein reductase] + H2O (R08517, EC 1.14.14.32). Catalysed by steroid 17alpha-monooxygenase / 17alpha-hydroxyprogesterone deacetylase: 127233418.
(3) Dehydroepiandrosterone <=> Androstenedione. Dehydroepiandrosterone + NAD+ <=> Androstenedione + NADH + H+ (R01837, EC 1.1.1.145, 5.3.3.1). Catalysed by 3beta-hydroxy-Delta5-steroid dehydrogenase / steroid Delta-isomerase: 127232674, 127232675.
(4) Androstenedione <=> 19-Hydroxyandrost-4-ene-3,17-dione. Androstenedione + [Reduced NADPH---hemoprotein reductase] + Oxygen <=> 19-Hydroxyandrost-4-ene-3,17-dione + [Oxidized NADPH---hemoprotein reductase] + H2O (R01840, EC 1.14.14.14). Catalysed by aromatase: 127231762.
(5) 19-Hydroxyandrost-4-ene-3,17-dione <=> 19-Oxoandrost-4-ene-3,17-dione. 19-Hydroxyandrost-4-ene-3,17-dione + [Reduced NADPH---hemoprotein reductase] + Oxygen <=> 19-Oxoandrost-4-ene-3,17-dione + [Oxidized NADPH---hemoprotein reductase] + 2 H2O (R04759, EC 1.14.14.14). Catalysed by aromatase: 127231762.
(6) 19-Oxoandrost-4-ene-3,17-dione <=> Estrone. 19-Oxoandrost-4-ene-3,17-dione + Oxygen + [Reduced NADPH---hemoprotein reductase] <=> Estrone + Formate + [Oxidized NADPH---hemoprotein reductase] + H2O (R02351, EC 1.14.14.14). Catalysed by aromatase: 127231762.

Pyrimidine degradation, uracil => beta-alanine, thymine => 3-aminoisobutanoate (module M00046, complete in this genome)
(1) Uracil <=> 5,6-Dihydrouracil. 5,6-Dihydrouracil + NADP+ <=> Uracil + NADPH + H+ (R00978, EC 1.3.1.2). Catalysed by dihydropyrimidine dehydrogenase (NADP+): Dpyd (127223090).
(2) 5,6-Dihydrouracil <=> 3-Ureidopropionate. 5,6-Dihydrouracil + H2O <=> 3-Ureidopropionate (R02269, EC 3.5.2.2). Catalysed by dihydropyrimidinase: Dpys (127235358).
(3) 3-Ureidopropionate <=> beta-Alanine. 3-Ureidopropionate + H2O <=> beta-Alanine + CO2 + Ammonia (R00905, EC 3.5.1.6). Catalysed by beta-ureidopropionase: Upb1 (127224098).
(4) New starting compound: Thymine <=> (R)-5,6-Dihydrothymine. (R)-5,6-Dihydrothymine + NADP+ <=> Thymine + NADPH + H+ (R01415, EC 1.3.1.2). Catalysed by dihydropyrimidine dehydrogenase (NADP+): Dpyd.
(5) (R)-5,6-Dihydrothymine <=> (R)-3-Ureidoisobutyrate. (R)-5,6-Dihydrothymine + H2O <=> (R)-3-Ureidoisobutyrate (R03055, EC 3.5.2.2). Catalysed by dihydropyrimidinase: Dpys.
(6) (R)-3-Ureidoisobutyrate <=> (R)-3-Amino-2-methylpropanoate. (R)-3-Ureidoisobutyrate + H2O <=> (R)-3-Amino-2-methylpropanoate + CO2 + Ammonia (R04666, EC 3.5.1.6). Catalysed by beta-ureidopropionase: Upb1.

O-glycan biosynthesis, mucin type core (module M00056, complete in this genome)
(1) [Protein]-L-serine + UDP-N-acetyl-D-galactosamine <=> Tn antigen. UDP-N-acetyl-D-galactosamine + [Protein]-L-serine <=> UDP + Tn antigen (R05907, EC 2.4.1.41). Catalysed by polypeptide N-acetylgalactosaminyltransferase: Galnt8 (127212877), Galnt9 (127215918), Galnt15 (127217011), Galnt10 (127219255), Galnt14 (127220125), Galnt7 (127220571), Galntl6 (127220580), Galnt3 (127222461), Galnt5 (127222505), Galnt13 (127222510), 127223901, Galnt12 (127224669), Galnt6 (127226090), Galnt18 (127228202), Galnt16 (127230915), Galnt2 (127234739), Galnt1 (127235034), Galnt11 (127235795), Galntl5 (127235806), Galnt17 (127236984), Galnt4 (127237934).
(2) Tn antigen <=> Thomsen-Friedenreich antigen. UDP-D-galactose + Tn antigen <=> UDP + Thomsen-Friedenreich antigen (R05908, EC 2.4.1.122). Catalysed by glycoprotein-N-acetylgalactosamine 3-beta-galactosyltransferase: C1galt1 (127216453); C1GALT1-specific chaperone 1: 127213632, C1galt1c1 (127218409).
(3) Thomsen-Friedenreich antigen <=> (Gal)1 (GalNAc)1 (GlcNAc)1 (Ser/Thr)1. UDP-N-acetyl-D-glucosamine + Thomsen-Friedenreich antigen <=> UDP + G00025 (R05912, EC 2.4.1.102). Catalysed by beta-1,3-galactosyl-O-glycosyl-glycoprotein beta-1,6-N-acetylglucosaminyltransferase: Gcnt1 (127229042); N-acetylglucosaminyltransferase 3, mucin type: Gcnt3 (127231940); beta-1,6-N-acetylglucosaminyltransferase 4: Gcnt4 (127221105).
(4) From the product of step 1: Tn antigen <=> (GalNAc)1 (GlcNAc)1 (Ser/Thr)1. UDP-N-acetyl-D-glucosamine + Tn antigen <=> UDP + G00028 (R05909, EC 2.4.1.147). Catalysed by acetylgalactosaminyl-O-glycosyl-glycoprotein beta-1,3-N-acetylglucosaminyltransferase: B3gnt6 (127228931).
(5) (GalNAc)1 (GlcNAc)1 (Ser/Thr)1 <=> (GalNAc)1 (GlcNAc)2 (Ser/Thr)1. UDP-N-acetyl-D-glucosamine + G00028 <=> UDP + G00029 (R05915, EC 2.4.1.148). Catalysed by N-acetylglucosaminyltransferase 3, mucin type: Gcnt3.
(6) From the product of step 1: Tn antigen <=> (GalNAc)1 (GlcNAc)1 (Ser/Thr)1. UDP-N-acetyl-D-glucosamine + Tn antigen <=> UDP + G00031 (R05910, EC 2.4.1.102). Catalysed by beta-1,3-galactosyl-O-glycosyl-glycoprotein beta-1,6-N-acetylglucosaminyltransferase: Gcnt1.

Tyrosine degradation, tyrosine => homogentisate (module M00044, complete in this genome)
(1) L-Tyrosine <=> 3-(4-Hydroxyphenyl)pyruvate. L-Tyrosine + 2-Oxoglutarate <=> 3-(4-Hydroxyphenyl)pyruvate + L-Glutamate (R00734, EC 2.6.1.1, 2.6.1.5). Catalysed by tyrosine aminotransferase: Tat; aspartate aminotransferase, cytoplasmic: Got1l1 (127220484), Got1 (127233283); aspartate aminotransferase, mitochondrial: Got2 (127234850). Alternatively: L-Tyrosine + H2O + Oxygen <=> 3-(4-Hydroxyphenyl)pyruvate + Ammonia + Hydrogen peroxide (R00729, EC 1.4.3.2). Catalysed by L-amino-acid oxidase: Il4i1 (127213766), 127219242, 127225078.
(2) 3-(4-Hydroxyphenyl)pyruvate <=> Homogentisate. 3-(4-Hydroxyphenyl)pyruvate + Oxygen <=> Homogentisate + CO2 (R02521, EC 1.13.11.27). Catalysed by 4-hydroxyphenylpyruvate dioxygenase: Hpd (127216088).
(3) Homogentisate <=> 4-Maleylacetoacetate. Homogentisate + Oxygen <=> 4-Maleylacetoacetate (R02519, EC 1.13.11.5). Catalysed by homogentisate 1,2-dioxygenase: Hgd (127227150).
(4) 4-Maleylacetoacetate <=> 4-Fumarylacetoacetate (R03181, EC 5.2.1.2). Catalysed by maleylacetoacetate isomerase: Gstz1 (127230839).
(5) 4-Fumarylacetoacetate <=> Acetoacetate + Fumarate. Acetoacetate + Fumarate <=> 4-Fumarylacetoacetate + H2O (R01364, EC 3.7.1.2). Catalysed by fumarylacetoacetase: Fah (127238090).

Tetrahydrobiopterin biosynthesis, GTP => BH4 (module M00842, complete in this genome)
(1) GTP <=> Formamidopyrimidine nucleoside triphosphate. GTP + H2O <=> Formamidopyrimidine nucleoside triphosphate (R00428, EC 3.5.4.16). Catalysed by GTP cyclohydrolase IA: Gch1 (127216416).
(2) Formamidopyrimidine nucleoside triphosphate <=> 2,5-Diaminopyrimidine nucleoside triphosphate. Formamidopyrimidine nucleoside triphosphate + H2O <=> 2,5-Diaminopyrimidine nucleoside triphosphate + Formate (R05046, EC 3.5.4.16). Catalysed by GTP cyclohydrolase IA: Gch1.
(3) 2,5-Diaminopyrimidine nucleoside triphosphate <=> 2,5-Diamino-6-(5'-triphosphoryl-3',4'-trihydroxy-2'-oxopentyl)-amino-4-oxopyrimidine (R05048, EC 3.5.4.16). Catalysed by GTP cyclohydrolase IA: Gch1.
(4) 2,5-Diamino-6-(5'-triphosphoryl-3',4'-trihydroxy-2'-oxopentyl)-amino-4-oxopyrimidine <=> 7,8-Dihydroneopterin 3'-triphosphate. 7,8-Dihydroneopterin 3'-triphosphate + H2O <=> 2,5-Diamino-6-(5'-triphosphoryl-3',4'-trihydroxy-2'-oxopentyl)-amino-4-oxopyrimidine (R04639, EC 3.5.4.16). Catalysed by GTP cyclohydrolase IA: Gch1.
(5) 7,8-Dihydroneopterin 3'-triphosphate <=> 6-Pyruvoyltetrahydropterin. 7,8-Dihydroneopterin 3'-triphosphate <=> 6-Pyruvoyltetrahydropterin + Triphosphate (R04286, EC 4.2.3.12). Catalysed by 6-pyruvoyltetrahydropterin/6-carboxytetrahydropterin synthase: Pts (127231710).
(6) 6-Pyruvoyltetrahydropterin <=> Tetrahydrobiopterin. Tetrahydrobiopterin + 2 NADP+ <=> 6-Pyruvoyltetrahydropterin + 2 NADPH + 2 H+ (R08208, EC 1.1.1.153). Catalysed by sepiapterin reductase: Spr (127235711), 127235807.

Pyrimidine deoxyribonucleotide biosynthesis, UDP => dTTP (module M00938, complete in this genome)
(1) UDP <=> dUDP. Reaction R02018 (Rrm1, Rrm2b, Rrm2), as in step 7 of module M00053.
(2) dUDP <=> dUTP. Reaction R02331 (Nme4, Nme3, Nme7, Nme1, Nme6, 127236364, Ak9), as in step 8 of module M00053.
(3) dUTP <=> dUMP. dUTP + H2O <=> dUMP + Diphosphate (R02100, EC 3.6.1.23). Catalysed by dUTP diphosphatase: Dut (127221523).
(4) dUMP <=> dTMP. dUMP + 5,10-Methylenetetrahydrofolate <=> Dihydrofolate + dTMP (R02101, EC 2.1.1.45). Catalysed by thymidylate synthase: Tyms (127226795).
(5) dTMP <=> dTDP. ATP + dTMP <=> ADP + dTDP (R02094, EC 2.7.4.9). Catalysed by dTMP kinase: Dtymk (127226735).
(6) dTDP <=> dTTP. ATP + dTDP <=> ADP + dTTP (R02093, EC 2.7.4.6). Catalysed by nucleoside-diphosphate kinase: Nme4, Nme3, Nme7, Nme1, Nme6, 127236364; adenylate/nucleoside-diphosphate kinase: Ak9.

CMP-Neu5Ac/Neu5Gc biosynthesis, animals, UDP-GlcNAc => CMP-Neu5Ac => CMP-Neu5Gc (module M00955, complete in this genome)
(1) UDP-N-acetyl-alpha-D-glucosamine <=> N-Acetyl-D-mannosamine. UDP-N-acetyl-alpha-D-glucosamine + H2O <=> N-Acetyl-D-mannosamine + UDP (R00414, EC 3.2.1.183). Catalysed by bifunctional UDP-N-acetylglucosamine 2-epimerase / N-acetylmannosamine kinase: Gne (127224607).
(2) N-Acetyl-D-mannosamine <=> N-Acetyl-D-mannosamine 6-phosphate. ATP + N-Acetyl-D-mannosamine <=> ADP + N-Acetyl-D-mannosamine 6-phosphate (R02705, EC 2.7.1.60). Catalysed by bifunctional UDP-N-acetylglucosamine 2-epimerase / N-acetylmannosamine kinase: Gne.
(3) N-Acetyl-D-mannosamine 6-phosphate <=> N-Acetylneuraminate 9-phosphate. N-Acetylneuraminate 9-phosphate + Orthophosphate <=> N-Acetyl-D-mannosamine 6-phosphate + Phosphoenolpyruvate + H2O (R04435, EC 2.5.1.56, 2.5.1.57). Catalysed by sialic acid synthase: Nans (127224641).
(4) N-Acetylneuraminate 9-phosphate <=> N-Acetylneuraminate. N-Acetylneuraminate 9-phosphate + H2O <=> N-Acetylneuraminate + Orthophosphate (R01805, EC 3.1.3.29). Catalysed by N-acylneuraminate-9-phosphatase: Nanp (127228848).
(5) N-Acetylneuraminate <=> CMP-N-acetylneuraminate. CTP + N-Acetylneuraminate <=> Diphosphate + CMP-N-acetylneuraminate (R01117, EC 2.7.7.43). Catalysed by N-acylneuraminate/3-deoxy-D-glycero-D-galacto-nononate cytidylyltransferase: Cmas (127213083).
(6) CMP-N-acetylneuraminate <=> CMP-N-glycoloylneuraminate. CMP-N-acetylneuraminate + 2 Ferrocytochrome b5 + Oxygen + 2 H+ <=> CMP-N-glycoloylneuraminate + 2 Ferricytochrome b5 + H2O (R01115, EC 1.14.18.2). Catalysed by CMP-N-acetylneuraminate monooxygenase: 127229393.

C19-Steroid hormone biosynthesis, pregnenolone => testosterone => dihydrotestosterone (module M00976, complete in this genome)
(1) Pregnenolone <=> 17alpha-Hydroxypregnenolone. Reaction R03783 (127233418), as in step 1 of module M00977.
(2) 17alpha-Hydroxypregnenolone <=> Dehydroepiandrosterone. Reaction R08517 (127233418), as in step 2 of module M00110.
(3) Dehydroepiandrosterone <=> Androstenedione. Reaction R01837 (127232674, 127232675), as in step 3 of module M00110.
(4) Androstenedione <=> Testosterone. Testosterone + NAD+ <=> Androstenedione + NADH + H+ (R01836, EC 1.1.1.239, 1.1.1.51). Catalysed by aldo-keto reductase family 1 member C3: 127229800; 17beta-estradiol 17-dehydrogenase / 3alpha(17beta)-hydroxysteroid dehydrogenase (NAD+): Hsd17b2 (127234513); 17beta-estradiol 17-dehydrogenase / all-trans-retinol dehydrogenase (NAD+) / 3alpha(17beta)-hydroxysteroid dehydrogenase (NAD+): Hsd17b6; 17beta-estradiol 17-dehydrogenase / 3alpha(17beta)-hydroxysteroid dehydrogenase (NAD+) / 3-oxoacyl-[acyl-carrier protein] reductase alpha subunit: Hsd17b8 (127224267). Alternatively: Testosterone + NADP+ <=> Androstenedione + NADPH + H+ (R01838, EC 1.1.1.51, 1.1.1.64). Catalysed by aldo-keto reductase family 1 member C3: 127229800; testosterone 17beta-dehydrogenase (NADP+): Hsd17b3.
(5) Testosterone <=> Dihydrotestosterone. Dihydrotestosterone + NADP+ <=> Testosterone + NADPH + H+ (R02497, EC 1.3.1.22). Catalysed by 3-oxo-5-alpha-steroid 4-dehydrogenase 1: Srd5a1; 3-oxo-5-alpha-steroid 4-dehydrogenase 2: Srd5a2 (127220172); 3-oxo-5-alpha-steroid 4-dehydrogenase 3 / polyprenol reductase: Srd5a3 (127232255).

C21-Steroid hormone biosynthesis, progesterone => cortisol/cortisone (module M00109, complete in this genome)
(1) Progesterone <=> 17alpha-Hydroxyprogesterone. Progesterone + [Reduced NADPH---hemoprotein reductase] + Oxygen <=> 17alpha-Hydroxyprogesterone + [Oxidized NADPH---hemoprotein reductase] + H2O (R02211, EC 1.14.14.19). Catalysed by steroid 17alpha-monooxygenase / 17alpha-hydroxyprogesterone deacetylase: 127233418.
(2) 17alpha-Hydroxyprogesterone <=> 11-Deoxycortisol. 17alpha-Hydroxyprogesterone + [Reduced NADPH---hemoprotein reductase] + Oxygen <=> 11-Deoxycortisol + [Oxidized NADPH---hemoprotein reductase] + H2O (R03326, EC 1.14.14.16). Catalysed by steroid 21-monooxygenase: 127224309.
(3) 11-Deoxycortisol <=> Cortisol. 11-Deoxycortisol + 2 Reduced ferredoxin + Oxygen + 2 H+ <=> Cortisol + 2 Oxidized ferredoxin + H2O (R02843, EC 1.14.15.4). Catalysed by steroid 11beta-monooxygenase: 127225603, 127225649, 127225650.
(4) Cortisol <=> Cortisone. Cortisol + NAD+ <=> Cortisone + NADH + H+ (R02834, EC 1.1.1.-). Catalysed by corticosteroid 11-beta-dehydrogenase isozyme 2: Hsd11b2 (127234645). Alternatively: Cortisol + NADP+ <=> Cortisone + NADPH + H+ (R02836, EC 1.1.1.146). Catalysed by corticosteroid 11-beta-dehydrogenase isozyme 1: Hsd11b1 (127223966).

Urea cycle (module M00029, complete in this genome)
(1) Ammonia <=> Carbamoyl phosphate. 2 ATP + Ammonia + CO2 + H2O <=> 2 ADP + Orthophosphate + Carbamoyl phosphate (R00149, EC 6.3.4.16). Catalysed by carbamoyl-phosphate synthase (ammonia): Cps1 (127226400).
(2) Carbamoyl phosphate + L-Ornithine <=> L-Citrulline. Carbamoyl phosphate + L-Ornithine <=> Orthophosphate + L-Citrulline (R01398, EC 2.1.3.3). Catalysed by ornithine carbamoyltransferase: Otc (127217105).
(3) L-Citrulline + L-Aspartate <=> N-(L-Arginino)succinate. ATP + L-Citrulline + L-Aspartate <=> AMP + Diphosphate + N-(L-Arginino)succinate (R01954, EC 6.3.4.5). Catalysed by argininosuccinate synthase: Ass1 (127222732).
(4) N-(L-Arginino)succinate <=> L-Arginine + Fumarate. N-(L-Arginino)succinate <=> Fumarate + L-Arginine (R01086, EC 4.3.2.1). Catalysed by argininosuccinate lyase: Asl (127236908).
(5) L-Arginine <=> L-Ornithine + Urea. L-Arginine + H2O <=> L-Ornithine + Urea (R00551, EC 3.5.3.1). Catalysed by arginase: Arg1 (127215074), Arg2 (127230897).

Guanine ribonucleotide biosynthesis, IMP => GDP,GTP (module M00050, complete in this genome)
(1) IMP <=> Xanthosine 5'-phosphate. IMP + NAD+ + H2O <=> Xanthosine 5'-phosphate + NADH + H+ (R01130, EC 1.1.1.205). Catalysed by IMP dehydrogenase: Impdh1 (127215380), Impdh2 (127236370).
(2) Xanthosine 5'-phosphate <=> GMP. ATP + Xanthosine 5'-phosphate + Ammonia <=> AMP + Diphosphate + GMP (R01230, EC 6.3.5.2). Catalysed by GMP synthase (glutamine-hydrolysing): Gmps (127232573). Alternatively: ATP + Xanthosine 5'-phosphate + L-Glutamine + H2O <=> AMP + Diphosphate + GMP + L-Glutamate (R01231, EC 6.3.5.2). Catalysed by GMP synthase (glutamine-hydrolysing): Gmps.
(3) GMP <=> GDP. ATP + GMP <=> ADP + GDP (R00332, EC 2.7.4.8). Catalysed by guanylate kinase: Guk1 (127219223).
(4) GDP <=> GTP. ATP + GDP <=> ADP + GTP (R00330, EC 2.7.4.6). Catalysed by nucleoside-diphosphate kinase: Nme4, Nme3, Nme7, Nme1, Nme6, 127236364; adenylate/nucleoside-diphosphate kinase: Ak9.

Pyrimidine ribonucleotide biosynthesis, UMP => UDP/UTP,CDP/CTP (module M00052, complete in this genome)
(1) UMP <=> UDP. ATP + UMP <=> ADP + UDP (R00158, EC 2.7.4.14). Catalysed by UMP-CMP kinase: Cmpk1 (127225171); UMP-CMP kinase 2, mitochondrial: Cmpk2 (127237611).
(2) UDP <=> UTP. ATP + UDP <=> ADP + UTP (R00156, EC 2.7.4.6). Catalysed by nucleoside-diphosphate kinase: Nme4, Nme3, Nme7, Nme1, Nme6, 127236364; adenylate/nucleoside-diphosphate kinase: Ak9.
(3) UTP <=> CTP. ATP + UTP + Ammonia <=> ADP + Orthophosphate + CTP (R00571, EC 6.3.4.2). Catalysed by CTP synthase: Ctps2 (127217731), Ctps1 (127225285). Alternatively: ATP + UTP + L-Glutamine + H2O <=> ADP + Orthophosphate + CTP + L-Glutamate (R00573, EC 6.3.4.2). Catalysed by CTP synthase: Ctps2, Ctps1.
(4) CTP <=> CDP. ATP + CDP <=> ADP + CTP (R00570, EC 2.7.4.6). Catalysed by nucleoside-diphosphate kinase: Nme4, Nme3, Nme7, Nme1, Nme6, 127236364; adenylate/nucleoside-diphosphate kinase: Ak9.

C1-unit interconversion, eukaryotes (module M00141, complete in this genome)
(1) Tetrahydrofolate <=> 5,10-Methylenetetrahydrofolate. 5,10-Methylenetetrahydrofolate + Glycine + H2O <=> Tetrahydrofolate + L-Serine (R00945, EC 2.1.2.1). Catalysed by glycine hydroxymethyltransferase: Shmt2 (127215661), Shmt1 (127219185).
(2) 5,10-Methylenetetrahydrofolate <=> 5,10-Methenyltetrahydrofolate. 5,10-Methylenetetrahydrofolate + NADP+ <=> 5,10-Methenyltetrahydrofolate + NADPH (R01220, EC 1.5.1.5). Catalysed by methylenetetrahydrofolate dehydrogenase (NADP+) / methenyltetrahydrofolate cyclohydrolase / formyltetrahydrofolate synthetase: Mthfd1 (127230708). Alternatively: 5,10-Methylenetetrahydrofolate + NAD+ <=> 5,10-Methenyltetrahydrofolate + NADH (R01218, EC 1.5.1.15). Catalysed by methylenetetrahydrofolate dehydrogenase(NAD+) / 5,10-methenyltetrahydrofolate cyclohydrolase: Mthfd2l (127232096), Mthfd2 (127235701).
(3) 5,10-Methenyltetrahydrofolate <=> 10-Formyltetrahydrofolate. 5,10-Methenyltetrahydrofolate + H2O <=> 10-Formyltetrahydrofolate + H+ (R01655, EC 3.5.4.9). Catalysed by methylenetetrahydrofolate dehydrogenase (NADP+) / methenyltetrahydrofolate cyclohydrolase / formyltetrahydrofolate synthetase: Mthfd1; methylenetetrahydrofolate dehydrogenase(NAD+) / 5,10-methenyltetrahydrofolate cyclohydrolase: Mthfd2l, Mthfd2.
(4) 10-Formyltetrahydrofolate <=> Tetrahydrofolate. Tetrahydrofolate + Formate + ATP <=> ADP + Orthophosphate + 10-Formyltetrahydrofolate (R00943, EC 6.3.4.3). Catalysed by methylenetetrahydrofolate dehydrogenase (NADP+) / methenyltetrahydrofolate cyclohydrolase / formyltetrahydrofolate synthetase: Mthfd1; monofunctional C1-tetrahydrofolate synthase, mitochondrial: Mthfd1l (127237645).

Catecholamine biosynthesis, tyrosine => dopamine => noradrenaline => adrenaline (module M00042, complete in this genome)
(1) L-Tyrosine <=> 3,4-Dihydroxy-L-phenylalanine. L-Tyrosine + Oxygen <=> 3,4-Dihydroxy-L-phenylalanine + H2O (R00731, EC 1.14.18.1). Catalysed by tyrosinase: Tyr (127227250). Alternatively: Tetrahydrobiopterin + L-Tyrosine + Oxygen <=> 3,4-Dihydroxy-L-phenylalanine + Dihydrobiopterin + H2O (R01815, EC 1.14.16.2). Catalysed by tyrosine 3-monooxygenase: Th (127228573).
(2) 3,4-Dihydroxy-L-phenylalanine <=> Dopamine. 3,4-Dihydroxy-L-phenylalanine <=> Dopamine + CO2 (R02080, EC 4.1.1.28). Catalysed by aromatic-L-amino-acid/L-tryptophan decarboxylase: Ddc (127233987).
(3) Dopamine <=> L-Noradrenaline. Dopamine + 2 Ascorbate + Oxygen <=> L-Noradrenaline + 2 Monodehydroascorbate + H2O (R02535, EC 1.14.17.1). Catalysed by dopamine beta-monooxygenase: Dbh (127221930).
(4) L-Noradrenaline <=> L-Adrenaline. S-Adenosyl-L-methionine + L-Noradrenaline <=> S-Adenosyl-L-homocysteine + L-Adrenaline (R02533, EC 2.1.1.28). Catalysed by phenylethanolamine N-methyltransferase: Pnmt (127221416).

Coenzyme A biosynthesis, pantothenate => CoA (module M00120, complete in this genome)
(1) Pantothenate <=> D-4'-Phosphopantothenate. ATP + Pantothenate <=> ADP + D-4'-Phosphopantothenate (R03018, EC 2.7.1.33). Catalysed by type II pantothenate kinase: Pank3 (127219426), Pank2 (127221419), Pank1 (127233487).
(2) D-4'-Phosphopantothenate <=> (R)-4'-Phosphopantothenoyl-L-cysteine. ATP + D-4'-Phosphopantothenate + L-Cysteine <=> AMP + Diphosphate + (R)-4'-Phosphopantothenoyl-L-cysteine (R04230, EC 6.3.2.51). Catalysed by phosphopantothenate---cysteine ligase (ATP): Ppcs (127225079).
(3) (R)-4'-Phosphopantothenoyl-L-cysteine <=> Pantetheine 4'-phosphate. (R)-4'-Phosphopantothenoyl-L-cysteine <=> Pantetheine 4'-phosphate + CO2 (R03269, EC 4.1.1.36). Catalysed by phosphopantothenoylcysteine decarboxylase: Ppcdc (127231796).
(4) Pantetheine 4'-phosphate <=> Dephospho-CoA. ATP + Pantetheine 4'-phosphate <=> Diphosphate + Dephospho-CoA (R03035, EC 2.7.7.3). Catalysed by phosphopantetheine adenylyltransferase / dephospho-CoA kinase: Coasy (127216463).
(5) Dephospho-CoA <=> CoA. ATP + Dephospho-CoA <=> ADP + CoA (R00130, EC 2.7.1.24). Catalysed by phosphopantetheine adenylyltransferase / dephospho-CoA kinase: Coasy.

Sphingosine biosynthesis (module M00099, complete in this genome)
(1) Palmitoyl-CoA <=> 3-Dehydrosphinganine. Palmitoyl-CoA + L-Serine <=> 3-Dehydrosphinganine + CoA + CO2 (R01281, EC 2.3.1.50). Catalysed by serine palmitoyltransferase: Sptlc3 (127221255), Sptlc1 (127229228), Sptlc2 (127230844).
(2) 3-Dehydrosphinganine <=> Sphinganine. Sphinganine + NADP+ <=> 3-Dehydrosphinganine + NADPH + H+ (R02978, EC 1.1.1.102). Catalysed by 3-dehydrosphinganine reductase: Kdsr (127236297).
(3) Sphinganine <=> Dihydroceramide. Acyl-CoA + Sphinganine <=> CoA + Dihydroceramide (R06517, EC 2.3.1.291, 2.3.1.297, 2.3.1.299). Catalysed by sphingoid base N-stearoyltransferase: Cers1 (127217189); sphingoid base N-palmitoyltransferase: Cers6 (127222453), Cers5 (127226073); very-long-chain ceramide synthase: Cers2 (127232823), Cers4 (127237132).
(4) Dihydroceramide <=> N-Acylsphingosine. Dihydroceramide + 2 Ferrocytochrome b5 + Oxygen + 2 H+ <=> N-Acylsphingosine + 2 Ferricytochrome b5 + 2 H2O (R06519, EC 1.14.19.17). Catalysed by sphingolipid 4-desaturase/C4-monooxygenase: 127223705, 127223706, Degs1 (127223716), Degs2 (127231135).
(5) N-Acylsphingosine <=> Sphingosine. N-Acylsphingosine + H2O <=> Fatty acid + Sphingosine (R01494, EC 3.5.1.23). Catalysed by alkaline ceramidase: Acer1 (127216788), Acer2 (127224922); acid ceramidase: Asah1 (127220449); neutral ceramidase: Asah2 (127233378).

N-glycan precursor trimming (module M00073, complete in this genome)
(1) (Glc)3 (GlcNAc)2 (Man)9 (Asn)1 <=> (Glc)2 (GlcNAc)2 (Man)9 (Asn)1. H2O + G00009 <=> beta-D-Glucose + G00171 (R05979, EC 3.2.1.106). Catalysed by mannosyl-oligosaccharide glucosidase: Mogs (127235616).
(2) (Glc)2 (GlcNAc)2 (Man)9 (Asn)1 <=> (Glc)1 (GlcNAc)2 (Man)9 (Asn)1. H2O + G00171 <=> D-Glucose + G00010 (R05980, EC 3.2.1.207). Catalysed by mannosyl-oligosaccharide alpha-1,3-glucosidase: Ganab (127228822).
(3) (Glc)1 (GlcNAc)2 (Man)9 (Asn)1 <=> (GlcNAc)2 (Man)9 (Asn)1. H2O + G00010 <=> D-Glucose + G00011 (R05981, EC 3.2.1.207). Catalysed by mannosyl-oligosaccharide alpha-1,3-glucosidase: Ganab.
(4) (GlcNAc)2 (Man)9 (Asn)1 <=> (GlcNAc)2 (Man)8 (Asn)1. H2O + G00011 <=> D-Mannose + G10694 (R06722, EC 3.2.1.209). Catalysed by endoplasmic reticulum Man9GlcNAc2 1,2-alpha-mannosidase: Man1b1 (127222589).
(5) (GlcNAc)2 (Man)8 (Asn)1 <=> (GlcNAc)2 (Man)5 (Asn)1. G10694 + 3 H2O <=> G00012 + 3 D-Mannose (R12479, EC 3.2.1.113). Catalysed by mannosyl-oligosaccharide alpha-1,2-mannosidase: Man1c1 (127213395), Man1a1 (127215118), Man1a2 (127232879).

Keratan sulfate degradation (module M00079, complete in this genome)
(1) Keratan sulfate <=> (Gal)2 (GlcNAc)2 (S)3. Reaction R07805. No gene is listed for this step.
(2) (Gal)2 (GlcNAc)2 (S)3 <=> (Gal)2 (GlcNAc)2 (S)2. G01945 + H2O <=> G01977 + Sulfate (R07806, EC 3.1.6.4). Catalysed by N-acetylgalactosamine-6-sulfatase: Galns (127234651).
(3) (Gal)2 (GlcNAc)2 (S)2 <=> (Gal)1 (GlcNAc)2 (S)2. G01977 + H2O <=> G13073 + D-Galactose (R07807, EC 3.2.1.23). Catalysed by beta-galactosidase: Glb1 (127234768).
(4) (Gal)1 (GlcNAc)2 (S)2 <=> (Gal)1 (GlcNAc)2 (S)1. G13073 + H2O <=> G13074 + Sulfate (R07808, EC 3.1.6.14). Catalysed by N-acetylglucosamine-6-sulfatase: Gns.
(5) (Gal)1 (GlcNAc)2 (S)1 <=> (Gal)1 (GlcNAc)1 (S)1. G13074 + H2O <=> G01391 + N-Acetyl-D-glucosamine (R07809, EC 3.2.1.52). Catalysed by hexosaminidase: Hexb (127221103), Hexa (127231834).
  Alternative to steps 4-5: (Gal)1 (GlcNAc)2 (S)2 <=> (Gal)1 (GlcNAc)1 (S)1. G13073 + H2O <=> G01391 + N-Acetyl-D-glucosamine 6-sulfate (R07810, EC 3.2.1.52). Catalysed by hexosaminidase: Hexb, Hexa.
